One subsystem of Vibrio vulnificus YJ016 SEED model (ModelSEED/ProjectNotebooks), a genome-scale metabolic model of Vibrio vulnificus YJ016: 3 reactions and 1 gene.

1. L-Glutamate 5-semialdehyde:NAD+ oxidoreductase, EC 1.5.1.12
   H2O + NAD + L-Glutamate5-semialdehyde <-> NADH + L-Glutamate + 2 H+  (cytosol)
   Genes: peg.4971

2. Proline dehydrogenase, EC 1.5.99.8
   FAD + L-Proline <-> FADH2 + 1-Pyrroline-5-carboxylate  (cytosol)
   Genes: peg.4971

3. trans-4-Hydroxy-L-proline:NAD+ oxidoreductase, EC 1.5.1.12
   FAD + trans-4-Hydroxy-L-proline <-> FADH2 + 3-Hydroxy-L-1-pyrroline-5-carboxylate  (cytosol)
   Genes: peg.4971

Subsystem: Proline, 4-hydroxyproline uptake and utilization